Gut microbiome atlas model msp_1188: Lipopolysaccharide biosynthesis
Organism: Ruminococcaceae bacterium CIM:MAG 577 (metagenomic species pangenome msp_1188)
5 reactions.
The model file names no subsystems; reactions are grouped by the subsystem or pathway that their identifiers have in BiGG, VMH, KEGG or MetaCyc, so a group may be only a fragment of its pathway.

reaction | equation | compartment | EC | gene rule | PMID
3-Deoxy-D-manno-octulosonate-8-phosphate 8-phosphohydrolase | H2O + 3-Deoxy-D-manno-octulosonate8-phosphate -> Phosphate + H+ + KDO | cytosol | 3.1.3.45 | - | -
3-deoxy-D-manno-octulosonic acid transferase | CMP-KDO + Lipid IV(A) <-> CMP + KDO-lipid IV(A) | cytosol | 2.-.-.- | - | -
3-deoxy-D-manno-octulosonic acid transferase | CMP-KDO + KDO-lipid IV(A) <-> CMP + kdo2-lipid iva | cytosol | 2.-.-.- | - | -
sedoheptulose 7-phosphate isomerase | Sedoheptulose7-phosphate <-> D-Glycero-D-manno-heptose7-phosphate | cytosol | 5.-.-.- | - | -
(R)-3-Hydroxytetradecanoly-[acyl-carrier-protein]:UDP-N-acetyl- | UDP-N-acetylglucosamine + HMA -> UDP-3-O-(beta-hydroxymyristoyl)-N-acetylglucosamine + ACP | cytosol | 2.3.1.129 | - | -